One subsystem of AGORA2 Klebsiella pneumoniae subsp pneumoniae KPNIH21, a genome-scale metabolic model of Klebsiella pneumoniae subsp pneumoniae KPNIH21, version 2.01: 4 reactions and 2 genes.
Reactions are grouped by the subsystem they have in other AGORA2 strains.

1. Coniferyl aldehyde:NADP oxidoreductase
   Coniferaldehyde + Water + Nicotinamide adenine dinucleotide phosphate ⇌ Ferulate + 2 proton + Nicotinamide adenine dinucleotide phosphate - reduced  (cytoplasm)
   Genes: KPNIH21_RS03400 or WP_002910404.1

2. Coniferyl aldehyde:NAD oxidoreductase
   Coniferaldehyde + Water + Nicotinamide adenine dinucleotide ⇌ Ferulate + 2 proton + Nicotinamide adenine dinucleotide - reduced  (cytoplasm)
   Genes: KPNIH21_RS03400 or WP_002910404.1

3. sinapoyl aldehyde:NADP oxidoreductase
   Water + Nicotinamide adenine dinucleotide phosphate + Sinapaldehyde ⇌ 2 proton + Nicotinamide adenine dinucleotide phosphate - reduced + Sinapate  (cytoplasm)
   Genes: KPNIH21_RS03400 or WP_002910404.1

4. sinapoyl aldehyde:NAD oxidoreductase
   Water + Nicotinamide adenine dinucleotide + Sinapaldehyde ⇌ 2 proton + Nicotinamide adenine dinucleotide - reduced + Sinapate  (cytoplasm)
   Genes: WP_002910404.1 or KPNIH21_RS03400

Subsystem: Phenylpropanoid biosynthesis